Nicotinate and nicotinamide metabolism in an organism or community that the file does not name
Subsystem of S63_minglc_871_04-11-2021 (andreas-wagner-uzh/community-assembly-2022), a genome-scale metabolic model of an organism or community that the file does not name. It holds 8 reactions.
The model file names no subsystems; reactions are grouped by the subsystem or pathway that their identifiers have in BiGG, VMH, KEGG or MetaCyc, so a group may be only a fragment of its pathway.

reaction | equation | compartment | EC | gene rule | PMID
R07410: L-aspartate:NAD+ oxidoreductase (deaminating) | NAD + L-Aspartate -> NADH + H+ + iasp | cytosol | - | - | -
R07407: L-aspartate:NADP+ oxidoreductase (deaminating) | NADP + L-Aspartate -> NADPH + H+ + iasp | cytosol | - | - | -
R00257: Deamido-NAD+:L-glutamine amido-ligase (AMP-forming) | H2O + ATP + L-Glutamine + dnad -> NAD + PPi + AMP + L-Glutamate | cytosol | - | - | -
R07221: 6-hydroxynicotinate:O2 oxidoreductase | H2O + O2 + 6-Hydroxynicotinate -> H2O2 + 2,6-Dihydroxynicotinate | cytosol | - | - | -
R07983: rxn07773 | H2O + O2 + 2,6-Dihydroxynicotinate <-> CO2 + for + Maleamate | cytosol | - | - | -
R08764: 6-hydroxynicotinic acid monooxygenase | NADH + O2 + H+ + 6-Hydroxynicotinate <-> H2O + NAD + CO2 + 2,5-Dihydroxypyridine | cytosol | - | - | -
R03004: Deamino-NAD+ nucleotidohydrolase | H2O + dnad -> AMP + Nicotinate ribonucleotide | cytosol | - | - | -
R03346: Nicotinate D-ribonucleotide phosphohydrolase | H2O + Nicotinate ribonucleotide <-> Phosphate + Nicotinate D-ribonucleoside | cytosol | - | - | -